glycine biosynthesis II in Diaphorobacter nitroreducens
Subsystem of Diaphorobacter-nitroreducens (paromita98/RECONSTRUCTION-OF-GENOME-SCALE-METABOLIC-MODEL), a genome-scale metabolic model of Diaphorobacter nitroreducens. It holds 10 reactions and 8 genes.

1. pyruvate:NAD+ 2-oxidoreductase (CoA-acetylating) (rxn00154_c0), EC 1.2.4.1
   Pyruvate + NAD + CoA => CO2 + NADH + Acetyl-CoA  (cytosol)
   Genes: NZ_CP016278_1_1287233_1285767 or NZ_CP016278_1_1292000_1289346 or NZ_CP016278_1_591230_593797 or NZ_CP016278_1_881072_882325 or NZ_CP016278_1_882418_883842
   KEGG R00209; MetaNetX MNXR102425

2. glycine synthase (rxn00908_c0), EC 1.4.4.2
   NAD + Glycine + Tetrahydrofolate => CO2 + NH3 + NADH + 5-10-Methylenetetrahydrofolate  (cytosol)
   Genes: NZ_CP016278_1_1192487_1195360 or NZ_CP016278_1_1190816_1191901 or NZ_CP016278_1_1287233_1285767 or NZ_CP016278_1_882418_883842
   KEGG R01221; MetaNetX MNXR100330

3. Dihydrolipoamide:NAD+ oxidoreductase (rxn01241_c0), EC 1.8.1.4, 1.6.4.3
   NAD + Dihydrolipoamide <=> H+ + NADH + Lipoamide  (cytosol)
   Genes: NZ_CP016278_1_1287233_1285767 or NZ_CP016278_1_882418_883842
   KEGG R01698; MetaNetX MNXR100066

4. 2-oxoadipate dehydrogenase complex (rxn01418_c0), EC 1.2.4.2
   H+ + NAD + CoA + 2-Oxoadipate => CO2 + NADH + Glutaryl-CoA  (cytosol)
   Genes: NZ_CP016278_1_878150_880981 or NZ_CP016278_1_1287233_1285767 or NZ_CP016278_1_881072_882325 or NZ_CP016278_1_882418_883842
   KEGG R01933; MetaNetX MNXR94818

5. S-Aminomethyldihydrolipoylprotein:(6S)-tetrahydrofolate aminomethyltransferase (ammonia-forming) (rxn01652_c0), EC 2.1.2.10
   H2O + 5-10-Methenyltetrahydrofolate <=> H+ + 5-Formyltetrahydrofolate  (cytosol)
   Genes: NZ_CP016278_1_1190816_1191901
   KEGG R02300; MetaNetX MNXR99614

6. 2-Oxoglutarate dehydrogenase complex (rxn08094_c0), EC 1.2.4.2
   NAD + 2-Oxoglutarate + CoA => CO2 + NADH + Succinyl-CoA  (cytosol)
   Genes: NZ_CP016278_1_878150_880981 or NZ_CP016278_1_1287233_1285767 or NZ_CP016278_1_881072_882325 or NZ_CP016278_1_882418_883842
   KEGG R08549; MetaNetX MNXR95655

7. enzyme N6-(dihydrolipoyl)lysine:NAD+ oxidoreductase (rxn15694_c0), EC 1.8.1.4, 1.6.4.3
   NAD + Dihydrolipoamide-E <=> H+ + NADH + Enzyme N6-(lipoyl)lysine  (cytosol)
   Genes: NZ_CP016278_1_1287233_1285767 or NZ_CP016278_1_882418_883842

8. glycine:lipoylprotein oxidoreductase (decarboxylating and acceptor-aminomethylating) (rxn06377_c0), EC 1.4.4.2
   H+ + Glycine + Lipoylprotein <=> CO2 + S-Aminomethyldihydrolipoylprotein  (cytosol)
   Genes: NZ_CP016278_1_1192487_1195360
   KEGG R03425; MetaNetX MNXR100067

9. S-aminomethyldihydrolipoylprotein:(6S)-tetrahydrofolate aminomethyltransferase (ammonia-forming) (rxn06600_c0), EC 2.1.2.10
   Tetrahydrofolate + S-Aminomethyldihydrolipoylprotein => NH3 + 5-10-Methylenetetrahydrofolate + Dihydrolipolprotein  (cytosol)
   Genes: NZ_CP016278_1_1190816_1191901
   KEGG R04125; MetaNetX MNXR100068

10. dihydrolipoylprotein:NAD+ oxidoreductase (rxn06493_c0), EC 1.8.1.4, 1.6.4.3
   NAD + Dihydrolipolprotein <=> H+ + NADH + Lipoylprotein  (cytosol)
   Genes: NZ_CP016278_1_1287233_1285767 or NZ_CP016278_1_882418_883842
   KEGG R03815; MetaNetX MNXR100069